Folate biosynthesis in Ramlibacter tataouinensis TTB310
Subsystem of KBase model GCF_000215705.1, a genome-scale metabolic model of Ramlibacter tataouinensis TTB310. It holds 13 reactions and 7 genes.
The model file names no subsystems; reactions are grouped by the subsystem or pathway that their identifiers have in BiGG, VMH, KEGG or MetaCyc, so a group may be only a fragment of its pathway.

1. chorismate:L-glutamine aminotransferase (rxn01257_c0), EC 2.6.1.85
   L-Glutamine + Chorismate ⇌ L-Glutamate + ADC  (cytosol)
   Genes: RTA_RS18345 or RTA_RS18345

2. 7,8-dihydropteroate:L-glutamate ligase (ADP-forming) (rxn01603_c0), EC 6.3.2.12, 6.3.2.17
   ATP + L-Glutamate + Dihydropteroate → ADP + Phosphate + H+ + Dihydrofolate  (cytosol)
   Genes: RTA_RS05460

3. Tetrahydrofolate:L-glutamate gamma-ligase (ADP-forming) (rxn00689_c0), EC 6.3.2.17
   ATP + L-Glutamate + Tetrahydrofolate → ADP + Phosphate + H+ + THF-L-glutamate  (cytosol)
   Genes: RTA_RS05460

4. 4-amino-4-deoxychorismate pyruvate-lyase (rxn03841_c0), EC 4.1.3.38
   ADC → Pyruvate + H+ + ABEE  (cytosol)

5. 2-amino-4-hydroxy-6-hydroxymethyl-7,8-dihydropteridine-diphosphate:4-aminobenzoate 2-amino-4-hydroxydihydropteridine-6-methenyltransferase (rxn02201_c0), EC 2.5.1.15
   ABEE + 2-Amino-4-hydroxy-6-hydroxymethyl-7-8-dihydropteridinediphosphate → PPi + H+ + Dihydropteroate  (cytosol)
   Genes: RTA_RS09100

6. 2-amino-4-hydroxy-6-hydroxymethyl-7,8-dihydropteridine:4-aminobenzoate 2-amino-4-hydroxydihydropteridine-6-methenyltransferase (rxn02200_c0), EC 2.5.1.15
   ABEE + 6-hydroxymethyl dihydropterin ⇌ H2O + Dihydropteroate  (cytosol)
   Genes: RTA_RS09100

7. GTP 8,9-hydrolase (rxn00302_c0), EC 3.5.4.16
   H2O + GTP → Formamidopyrimidine nucleoside triphosphate  (cytosol)
   Genes: RTA_RS15890

8. formamidopyrimidine nucleoside triphosphate amidohydrolase (rxn03419_c0), EC 3.5.4.16
   H2O + Formamidopyrimidine nucleoside triphosphate ⇌ Formate + H+ + 2,5-Diaminopyrimidine nucleoside triphosphate  (cytosol)
   Genes: RTA_RS15890

9. 2,5-Diaminopyrimidine nucleoside triphosphate mutase (rxn03421_c0), EC 3.5.4.16
   2,5-Diaminopyrimidine nucleoside triphosphate ⇌ 2,5-Diamino-6-(5'-triphosphoryl-3',4'-trihydroxy-2'-oxopentyl)- amino-4-oxopyrimidine  (cytosol)
   Genes: RTA_RS15890

10. 2-Amino-4-hydroxy-6-(erythro-1,2,3-trihydroxypropyl) dihydropteridine triphosphate hydrolase (rxn03174_c0), EC 3.5.4.16
   2,5-Diamino-6-(5'-triphosphoryl-3',4'-trihydroxy-2'-oxopentyl)- amino-4-oxopyrimidine → H2O + 7,8-Dihydroneopterin 3'-triphosphate  (cytosol)
   Genes: RTA_RS15890

11. 2-Amino-4-hydroxy-6-(erythro-1,2,3-trihydroxypropyl) dihydropteridine triphosphate phosphohydrolase (alkaline optimum) (rxn03167_c0), EC 3.1.3.1
   3 H2O + 7,8-Dihydroneopterin 3'-triphosphate → 3 Phosphate + 3 H+ + Dihydroneopterin  (cytosol)
   Genes: RTA_RS14190

12. 2-amino-4-hydroxy-6-(D-erythro-1,2,3-trihydroxypropyl)-7,8-dihydropteridine glycolaldehyde-lyase (rxn02504_c0), EC 4.1.2.25
   Dihydroneopterin ⇌ Glycolaldehyde + 6-hydroxymethyl dihydropterin  (cytosol)
   Genes: RTA_RS03710

13. ATP:2-amino-4-hydroxy-6-hydroxymethyl-7,8-dihydropteridine 6'-pyrophosphotransferase (rxn02503_c0), EC 2.7.6.3
   ATP + 6-hydroxymethyl dihydropterin ⇌ AMP + H+ + 2-Amino-4-hydroxy-6-hydroxymethyl-7-8-dihydropteridinediphosphate  (cytosol)
   Genes: RTA_RS14225